One subsystem of iHBEC (MSBIDynamics/HMPV-Host-VBOF), a genome-scale metabolic model of Homo sapiens: 28 reactions and 5 genes.
The model file names no subsystems; reactions are grouped by the subsystem or pathway that their identifiers have in BiGG, VMH, KEGG or MetaCyc, so a group may be only a fragment of its pathway.

reaction | equation | compartment | EC | gene rule | PMID
Beta oxidation of long chain fatty acid | 6 CoA + 6 FAD + 6 H2O + 6 NAD+ + Tetradecanoyl-CoA (n-C14:0CoA) => 7 Acetyl-CoA + 6 FADH2 + 6 H+ + 6 NADH | mitochondria | - | ACADS or ACADM | -
Beta oxidation of long chain fatty acid (odd chain) | 6 CoA + 6 FAD + 6 H2O + 6 NAD+ + Pentadecanoyl Coenzyme A => 6 Acetyl-CoA + 6 FADH2 + 6 H+ + 6 NADH + Propanoyl-CoA | mitochondria | - | ACADS or ACADM | -
Beta oxidation  fatty acid | 4 CoA + 3 FAD + 4 H2O + Hexadecenoyl-CoA (n-C16:1CoA) + 4 NAD+ => 4 Acetyl-CoA + 3 FADH2 + 4 H+ + 4 NADH + Octanoyl-CoA (n-C8:0CoA) | mitochondria | - | ACADM or ACADS | -
Beta oxidation of med/long chain fatty acid | 3 CoA + 3 FAD + 3 H2O + 3 NAD+ + Octanoyl-CoA (n-C8:0CoA) => 4 Acetyl-CoA + 3 FADH2 + 3 H+ + 3 NADH | mitochondria | - | ACADM or ACADS | -
Beta oxidation of long chain fatty acid (odd chain) | 7 CoA + 7 FAD + 7 H2O + Heptadecanoyl coa + 7 NAD+ => 7 Acetyl-CoA + 7 FADH2 + 7 H+ + 7 NADH + Propanoyl-CoA | mitochondria | - | ACADM | -
Beta oxidation  fatty acid | 5 CoA + 4 FAD + 5 H2O + 5 NAD+ + Trans-Octadec-2-enoyl-CoA => 5 Acetyl-CoA + 4 FADH2 + 5 H+ + 5 NADH + Octanoyl-CoA (n-C8:0CoA) | mitochondria | - | ACADM or ACADS | -
Beta oxidation  fatty acid | 5 CoA + 4 FAD + 5 H2O + 5 NAD+ + Vaccenyl coenzyme A => 5 Acetyl-CoA + 4 FADH2 + 5 H+ + 5 NADH + Octanoyl-CoA (n-C8:0CoA) | mitochondria | - | ACADS or ACADM | -
Beta oxidation  fatty acid | 5 CoA + 4 FAD + 5 H2O + 5 NAD+ + Octadecenoyl-CoA (n-C18:1CoA) => 5 Acetyl-CoA + 4 FADH2 + 5 H+ + 5 NADH + Octanoyl-CoA (n-C8:0CoA) | mitochondria | - | ACADM or ACADS | -
Beta oxidation of fatty acid | 5 CoA + 3 FAD + 5 H2O + Linoleic coenzyme A + 5 NAD+ => 5 Acetyl-CoA + 3 FADH2 + 5 H+ + 5 NADH + Octanoyl-CoA (n-C8:0CoA) | mitochondria | - | ACADS or ACADM | -
Beta oxidation of fatty acid | 5 CoA + 3 FAD + 5 H2O + Linoelaidyl coenzyme A + 5 NAD+ => 5 Acetyl-CoA + 3 FADH2 + 5 H+ + 5 NADH + Octanoyl-CoA (n-C8:0CoA) | mitochondria | - | ACADS or ACADM | -
Beta oxidation of fatty acid | 5 CoA + 2 FAD + 5 H2O + Alpha-Linolenoyl-CoA + 5 NAD+ => 5 Acetyl-CoA + 2 FADH2 + 5 H+ + 5 NADH + Octanoyl-CoA (n-C8:0CoA) | mitochondria | - | ACADS or ACADM | -
Beta oxidation of long chain fatty acid | Arachidyl coenzyme A + CoA + FAD + H2O + NAD+ => Acetyl-CoA + FADH2 + H+ + NADH + Stearoyl-CoA (n-C18:0CoA) | mitochondria | - | ACADS or ACADM | -
Beta oxidation of long chain fatty acid | CoA + FAD + H2O + NAD+ + Stearoyl-CoA (n-C18:0CoA) => Acetyl-CoA + FADH2 + H+ + NADH + Palmitoyl-CoA (n-C16:0CoA) | mitochondria | - | ACADS or ACADM or ACADS or ACADM | -
Beta oxidation of long chain fatty acid | 7 CoA + 7 FAD + 7 H2O + 7 NAD+ + Palmitoyl-CoA (n-C16:0CoA) => 8 Acetyl-CoA + 7 FADH2 + 7 H+ + 7 NADH | mitochondria | - | ACADM or ACADS | -
Beta oxidation of long chain fatty acid | 4 CoA + 4 FAD + 4 H2O + 4 NAD+ + Palmitoyl-CoA (n-C16:0CoA) => 4 Acetyl-CoA + 4 FADH2 + 4 H+ + 4 NADH + Octanoyl-CoA (n-C8:0CoA) | mitochondria | - | ACADM or ACADS | -
Beta oxidation of fatty acid | CoA + Dihomo-gamma-linolenyl coenzyme A + FAD + H2O + NAD+ => Acetyl-CoA + FADH2 + H+ + Gamma-linolenoyl-CoA + NADH | mitochondria | - | ACADS or ACADM | -
Beta oxidation of fatty acid | 5 CoA + 5 H2O + Gamma-linolenoyl-CoA + 5 NAD+ + 2 O2 => 5 Acetyl-CoA + 2 Hydrogen peroxide + 5 H+ + 5 NADH + Octanoyl-CoA (n-C8:0CoA) | mitochondria | - | ACADM or ACADS | -
Beta oxidation  fatty acid | CoA + Eicosatetranoyl coenzyme A + FAD + H2O + NAD+ => Acetyl-CoA + FADH2 + H+ + NADH + Stearidonyl coenzyme A | mitochondria | - | ACADM or ACADS | -
Beta oxidation of fatty acid | 5 CoA + FAD + 5 H2O + 5 NAD+ + Stearidonyl coenzyme A => 5 Acetyl-CoA + FADH2 + 5 H+ + 5 NADH + Octanoyl-CoA (n-C8:0CoA) | mitochondria | - | ACADM or ACADS | -
Beta oxidation of long chain fatty acid | Adrenyl coenzyme A + CoA + FAD + H2O + NAD+ => Acetyl-CoA + C20:4-CoA + FADH2 + H+ + NADH | mitochondria | - | ACADS or ACADM | -
Beta oxidation of long chain fatty acid | C20:4-CoA + 9 CoA + 5 FAD + 9 H2O + 9 NAD+ => 10 Acetyl-CoA + 5 FADH2 + 9 H+ + 9 NADH | mitochondria | - | ACADS or ACADM or ACADM or ACADS | -
Beta oxidation of fatty acid | 2 CoA + Docosa-4,7,10,13,16-pentaenoyl coenzyme A + 2 H2O + 2 NAD+ => 2 Acetyl-CoA + 2 H+ + Gamma-linolenoyl-CoA + 2 NADH | mitochondria | - | ACADM or ACADS | -
Beta oxidation of long chain fatty acid | CoA + Docosa-4,7,10,13,16-pentaenoyl coenzyme A + H2O + NAD+ + O2 => Acetyl-CoA + Hydrogen peroxide + H+ + NADH + Timnodonyl coenzyme A | mitochondria | - | ACADS or ACADM | -
Beta oxidation of fatty acid | CoA + H2O + NAD+ + Timnodonyl coenzyme A => Acetyl-CoA + H+ + NADH + Stearidonyl coenzyme A | mitochondria | - | ACADS or ACADM | -
Beta oxidation of long chain fatty acid | Cervonyl coenzyme A + 10 CoA + 4 FAD + 10 H2O + 10 NAD+ => 11 Acetyl-CoA + 4 FADH2 + 10 H+ + 10 NADH | mitochondria | - | ACADS or ACADM | -
Beta oxidation of long chain fatty acid | Cervonyl coenzyme A + CoA + H2O + NAD+ => Acetyl-CoA + H+ + NADH + Timnodonyl coenzyme A | mitochondria | - | ACADM or ACADS | -
Electron transfer flavoprotein | Electron transfer flavoprotein oxidized + FADH2 => Electron transfer flavoprotein reduced + FAD | mitochondria | - | (ETFB and ETFA) or (ETFB and ETFA) | -
Electron transfer flavoprotein-ubiquinone oxidoreductase | Electron transfer flavoprotein reduced + Ubiquinone-10 => Electron transfer flavoprotein oxidized + Ubiquinol-10 | mitochondria | - | ETFDH | -

Subsystem: Fatty acid oxidation